One subsystem of AGORA 1.03 Ruminococcus flavefaciens ATCC 19208, a genome-scale metabolic model of Ruminococcus flavefaciens ATCC 19208: 11 reactions and 9 genes.

reaction | equation | compartment | EC | gene rule | PMID
1-deoxy-D-xylulose 5-phosphate synthase | Glyceraldehyde 3-phosphate + H+ + pyruvate → CO2 + 1-deoxy-D-xylulose 5-phosphate | cytosol | 2.2.1.7 | g.210295.CDS.2569 or g.210295.CDS.1463 | -
1-deoxy-D-xylulose reductoisomerase, reversible | 1-deoxy-D-xylulose 5-phosphate + H+ + NADPH ⇌ 2-C-methyl-D-erythritol 4-phosphate + NADP+ | cytosol | - | g.210295.CDS.1448 | -
2-C-methyl-D-erythritol 4-phosphate cytidylyltransferase | 2-C-methyl-D-erythritol 4-phosphate + CTP + H+ → 4-(cytidine 5-diphospho)-2-C-methyl-D-erythritol + Diphosphate | cytosol | 2.7.7.60 | g.210295.CDS.1891 or g.210295.CDS.2615 | -
4-(cytidine 5-diphospho)-2-C-methyl-D-erythritol kinase | 4-(cytidine 5-diphospho)-2-C-methyl-D-erythritol + ATP → 2-phospho-4-(cytidine 5-diphospho)-2-C-methyl-D-erythritol + ADP + H+ | cytosol | 2.7.1.148 | g.210295.CDS.1395 | -
2-C-methyl-D-erythritol 2,4-cyclodiphosphate synthase | 2-phospho-4-(cytidine 5-diphospho)-2-C-methyl-D-erythritol → 2-C-methyl-D-erythritol 2,4-cyclodiphosphate + CMP | cytosol | 4.6.1.12 | g.210295.CDS.1511 | -
2C-methyl-D-erythritol 2,4 cyclodiphosphate dehydratase | 2-C-methyl-D-erythritol 2,4-cyclodiphosphate + NADH → 1-hydroxy-2-methyl-2-(E)-butenyl 4-diphosphate + H2O + NAD+ | cytosol | - | g.210295.CDS.1769 | -
1-hydroxy-2-methyl-2-(E)-butenyl 4-diphosphate reductase (dmpp) | 1-hydroxy-2-methyl-2-(E)-butenyl 4-diphosphate + H+ + NADH → Dimethylallyl diphosphate + H2O + NAD+ | cytosol | 1.17.1.2 | - | -
1-hydroxy-2-methyl-2-(E)-butenyl 4-diphosphate reductase (ipdp) | 1-hydroxy-2-methyl-2-(E)-butenyl 4-diphosphate + H+ + NADH → H2O + Isopentenyl diphosphate + NAD+ | cytosol | 1.17.1.2 | unknown gene | -
geranylgeranyltranstransferase | 2-trans,6-trans,10-trans-geranylgeranyl diphosphate(3-) + Isopentenyl diphosphate → all-trans-Pentaprenyl diphosphate + Diphosphate | cytosol | 2.5.1.81 | g.210295.CDS.1697 | -
trans-pentaprenyltranstransferase | Isopentenyl diphosphate + all-trans-Pentaprenyl diphosphate → all-trans-Hexaprenyl diphosphate + Diphosphate | cytosol | 2.5.1.- | g.210295.CDS.1697 | -
trans-hexaprenyltranstransferase | all-trans-Hexaprenyl diphosphate + Isopentenyl diphosphate → all-trans-Heptaprenyl diphosphate + Diphosphate | cytosol | 2.5.1.- | unknown gene and g.210295.CDS.1697 | -

Genes: g.210295.CDS.1395, g.210295.CDS.1448, g.210295.CDS.2569, g.210295.CDS.1463, g.210295.CDS.1697, g.210295.CDS.1769, g.210295.CDS.1511, g.210295.CDS.1891, g.210295.CDS.2615

Subsystem: Terpenoid backbone biosynthesis